Pathway: Glycolysis / Gluconeogenesis - Riemerella anatipestifer RA-GD
KEGG pathway rar00010
Organism: Riemerella anatipestifer RA-GD (Prokaryotes > Bacteria > Bacteroidota > Riemerella)
Genes are placed on KEGG's reference pathway by orthology. The organism may not use every step.
Class: Metabolism > Carbohydrate metabolism

Glycolysis is the process of converting glucose into pyruvate and generating small amounts of ATP (energy) and NADH (reducing power). It is a central pathway that produces important precursor metabolites: six-carbon compounds of glucose-6P and fructose-6P and three-carbon compounds of glycerone-P, glyceraldehyde-3P, glycerate-3P, phosphoenolpyruvate, and pyruvate. Acetyl-CoA, another important precursor metabolite, is produced by oxidative decarboxylation of pyruvate. When the enzyme genes of this pathway are examined in completely sequenced genomes, the reaction steps of three-carbon compounds from glycerone-P to pyruvate form a conserved core module, which is found in almost all organisms and which sometimes contains operon structures in bacterial genomes. Gluconeogenesis is a synthesis pathway of glucose from noncarbohydrate precursors. It is essentially a reversal of glycolysis with minor variations of alternative paths.

Glycolysis (Embden-Meyerhof pathway), glucose => pyruvate (module M00001, complete in this genome)
(1) alpha-D-Glucose => alpha-D-Glucose 6-phosphate. ATP + alpha-D-Glucose <=> ADP + alpha-D-Glucose 6-phosphate (R01786, EC 2.7.1.2). Catalysed by glucokinase: RIA_0638; glucokinase: RIA_0867.
(2) alpha-D-Glucose 6-phosphate <=> D-Fructose 6-phosphate (R13199, EC 5.3.1.9). Catalysed by glucose-6-phosphate isomerase: RIA_1485.
(3) D-Fructose 6-phosphate => D-Fructose 1,6-bisphosphate. ATP + D-Fructose 6-phosphate <=> ADP + D-Fructose 1,6-bisphosphate (R00756, EC 2.7.1.11). Catalysed by 6-phosphofructokinase 1: RIA_1658.
(4) D-Fructose 1,6-bisphosphate <=> Glycerone phosphate + D-Glyceraldehyde 3-phosphate (R01068, EC 4.1.2.13). Catalysed by fructose-bisphosphate aldolase, class II: RIA_1311.
(5) Glycerone phosphate <=> D-Glyceraldehyde 3-phosphate. D-Glyceraldehyde 3-phosphate <=> Glycerone phosphate (R01015, EC 5.3.1.1). Catalysed by triosephosphate isomerase (TIM): RIA_2020.
(6) D-Glyceraldehyde 3-phosphate <=> 3-Phospho-D-glyceroyl phosphate. D-Glyceraldehyde 3-phosphate + Orthophosphate + NAD+ <=> 3-Phospho-D-glyceroyl phosphate + NADH + H+ (R01061, EC 1.2.1.12). Catalysed by glyceraldehyde 3-phosphate dehydrogenase (phosphorylating): RIA_1659.
(7) 3-Phospho-D-glyceroyl phosphate <=> 3-Phospho-D-glycerate. ATP + 3-Phospho-D-glycerate <=> ADP + 3-Phospho-D-glyceroyl phosphate (R01512, EC 2.7.2.3). Catalysed by phosphoglycerate kinase: RIA_1132.
(8) 3-Phospho-D-glycerate <=> 2-Phospho-D-glycerate. 2-Phospho-D-glycerate <=> 3-Phospho-D-glycerate (R01518, EC 5.4.2.12). Catalysed by 2,3-bisphosphoglycerate-independent phosphoglycerate mutase: RIA_2131.
(9) 2-Phospho-D-glycerate <=> Phosphoenolpyruvate. 2-Phospho-D-glycerate <=> Phosphoenolpyruvate + H2O (R00658, EC 4.2.1.11). Catalysed by enolase 1/2/3: RIA_1365.
(10) Phosphoenolpyruvate => Pyruvate. ATP + Pyruvate <=> ADP + Phosphoenolpyruvate (R00200, EC 2.7.1.40). Catalysed by pyruvate kinase: RIA_1257.

Gluconeogenesis, oxaloacetate => fructose-6P (module M00003, complete in this genome)
(1) Oxaloacetate => Phosphoenolpyruvate. ATP + Oxaloacetate <=> ADP + Phosphoenolpyruvate + CO2 (R00341, EC 4.1.1.49). Catalysed by phosphoenolpyruvate carboxykinase (ATP): RIA_1121.
(2) Phosphoenolpyruvate <=> 2-Phospho-D-glycerate. Reaction R00658 (RIA_1365), as in step 9 of module M00001.
(3) 2-Phospho-D-glycerate <=> 3-Phospho-D-glycerate. Reaction R01518 (RIA_2131), as in step 8 of module M00001.
(4) 3-Phospho-D-glycerate <=> 3-Phospho-D-glyceroyl phosphate. Reaction R01512 (RIA_1132), as in step 7 of module M00001.
(5) 3-Phospho-D-glyceroyl phosphate <=> D-Glyceraldehyde 3-phosphate. Reaction R01061 (RIA_1659), as in step 6 of module M00001.
(6) D-Glyceraldehyde 3-phosphate <=> Glycerone phosphate. Reaction R01015 (RIA_2020), as in step 5 of module M00001.
(7) Glycerone phosphate + D-Glyceraldehyde 3-phosphate <=> D-Fructose 1,6-bisphosphate. Reaction R01068 (RIA_1311), as in step 4 of module M00001.
(8) D-Fructose 1,6-bisphosphate => D-Fructose 6-phosphate. D-Fructose 1,6-bisphosphate + H2O <=> D-Fructose 6-phosphate + Orthophosphate (R00762, EC 3.1.3.11). Catalysed by fructose-1,6-bisphosphatase I: RIA_1635.

Pyruvate oxidation, pyruvate => acetyl-CoA (module M00307, complete in this genome)
(1) Pyruvate + Thiamin diphosphate => 2-(alpha-Hydroxyethyl)thiamine diphosphate. Pyruvate + Thiamin diphosphate <=> 2-(alpha-Hydroxyethyl)thiamine diphosphate + CO2 (R00014, EC 1.2.4.1). Catalysed by pyruvate dehydrogenase E1 component subunit alpha: RIA_0433; pyruvate dehydrogenase E1 component subunit beta: RIA_1663.
(2) 2-(alpha-Hydroxyethyl)thiamine diphosphate + Enzyme N6-(lipoyl)lysine <=> [Dihydrolipoyllysine-residue acetyltransferase] S-acetyldihydrolipoyllysine + Thiamin diphosphate (R03270, EC 1.2.4.1). Catalysed by pyruvate dehydrogenase E1 component subunit alpha: RIA_0433; pyruvate dehydrogenase E1 component subunit beta: RIA_1663.
(3) [Dihydrolipoyllysine-residue acetyltransferase] S-acetyldihydrolipoyllysine <=> Acetyl-CoA + Enzyme N6-(dihydrolipoyl)lysine. Acetyl-CoA + Enzyme N6-(dihydrolipoyl)lysine <=> CoA + [Dihydrolipoyllysine-residue acetyltransferase] S-acetyldihydrolipoyllysine (R02569, EC 2.3.1.12). Catalysed by pyruvate dehydrogenase E2 component (dihydrolipoyllysine-residue acetyltransferase): RIA_0434.
* Alternative to steps 1-3: Pyruvate => Acetyl-CoA. Pyruvate + CoA + NAD+ <=> Acetyl-CoA + CO2 + NADH + H+ (R00209, EC 1.2.1.104). Catalysed by pyruvate dehydrogenase E1 component subunit alpha: RIA_0433; pyruvate dehydrogenase E1 component subunit beta: RIA_1663; dihydrolipoyl dehydrogenase: RIA_1584; pyruvate dehydrogenase E2 component (dihydrolipoyllysine-residue acetyltransferase): RIA_0434.
(4) Enzyme N6-(dihydrolipoyl)lysine <=> Enzyme N6-(lipoyl)lysine. Enzyme N6-(dihydrolipoyl)lysine + NAD+ <=> Enzyme N6-(lipoyl)lysine + NADH + H+ (R07618, EC 1.8.1.4). Catalysed by dihydrolipoyl dehydrogenase: RIA_1584.

Further reactions
* beta-D-Glucose => beta-D-Glucose 6-phosphate. ATP + beta-D-Glucose <=> ADP + beta-D-Glucose 6-phosphate (R01600, EC 2.7.1.2). Catalysed by glucokinase: RIA_0638; glucokinase: RIA_0867.
* alpha-D-Glucose 6-phosphate <=> beta-D-Glucose 6-phosphate (R02739, EC 5.3.1.9). Catalysed by glucose-6-phosphate isomerase: RIA_1485.
* alpha-D-Glucose 6-phosphate <=> beta-D-Fructose 6-phosphate (R02740, EC 5.3.1.9). Catalysed by glucose-6-phosphate isomerase: RIA_1485.
* Acetaldehyde <=> Acetate. Acetaldehyde + NAD+ + H2O <=> Acetate + NADH + H+ (R00710, EC 1.2.1.3). Catalysed by aldehyde dehydrogenase (NAD+): RIA_1194.
* D-Glucose 1-phosphate <=> alpha-D-Glucose 6-phosphate (R00959, EC 5.4.2.2). Catalysed by phosphoglucomutase: RIA_1566.

Compounds on the reference map, across all species
Pyruvate; Acetyl-CoA; D-Glucose; Acetate; Oxaloacetate; Thiamin diphosphate; Phosphoenolpyruvate; Acetaldehyde; D-Fructose 6-phosphate; D-Glucose 1-phosphate; Glycerone phosphate; D-Glyceraldehyde 3-phosphate; (S)-Lactate; 3-Phospho-D-glycerate; beta-D-Glucose; 3-Phospho-D-glyceroyl phosphate; alpha-D-Glucose; D-Fructose 1,6-bisphosphate; Ethanol; 2-Phospho-D-glycerate; alpha-D-Glucose 6-phosphate; 2,3-Bisphospho-D-glycerate; beta-D-Glucose 6-phosphate; Salicin; 2-(alpha-Hydroxyethyl)thiamine diphosphate; Arbutin; Arbutin 6-phosphate; Salicin 6-phosphate; Enzyme N6-(lipoyl)lysine; Enzyme N6-(dihydrolipoyl)lysine; [Dihydrolipoyllysine-residue acetyltransferase] S-acetyldihydrolipoyllysine

Modules complete in this genome
* Glycolysis, core module involving three-carbon compounds (M00002)
* Gluconeogenesis, oxaloacetate => fructose-6P (M00003)
* Glycolysis (Embden-Meyerhof pathway), glucose => pyruvate (M00001)
* Pyruvate oxidation, pyruvate => acetyl-CoA (M00307)

Related pathways
* Citrate cycle (TCA cycle); Pentose phosphate pathway; Starch and sucrose metabolism; Pyruvate metabolism; Propanoate metabolism; Carbon fixation by Calvin cycle
